pcSecPichia (edkerk/pcSecYeastSpecies): Reactions with no subsystem (part 93 of 128)
Organism: Komagataella phaffii GS115
18061 reactions and 849 genes.

15503. r_PAS_chr2-1_0344_peptide_translation
   438 H2O + 219 ATP + 219 GTP + 2 L-Tyrosyl-tRNA(Tyr) + 5 L-Alanyl-tRNA(Ala) + 8 L-Arginyl-tRNA(Arg) + 4 L-Asparaginyl-tRNA(Asn) + 6 L-Cysteinyl-tRNA(Cys) + 6 L-Glutaminyl-tRNA(Gln) + 4 Glycyl-tRNA(Gly) + L-Histidyl-tRNA(His) + 5 L-Isoleucyl-tRNA(Ile) + 10 L-Leucyl-tRNA(Leu) + 11 L-Lysine-tRNA (Lys) + 5 L-Methionyl-tRNA (Met) + 2 L-Phenylalanyl-tRNA(Phe) + 6 L-Prolyl-tRNA(Pro) + 6 L-Seryl-tRNA(Ser) + 6 L-Threonyl-tRNA(Thr) + 5 L-Valyl-tRNA(Val) + 9 L-Aspartyl-tRNA(Asp) + 8 L-Glutamyl-tRNA(Glu) → 438 H+ + 438 Phosphate + 219 ADP + 219 GDP + 2 tRNA(Tyr) + 5 tRNA(Ala) + 8 tRNA(Arg) + 4 tRNA(Asn) + 6 tRNA(Cys) + 6 tRNA(Gln) + 4 tRNA(Gly) + tRNA(His) + 5 tRNA(Ile) + 10 tRNA(Leu) + 11 tRNA(Lys) + 5 tRNA(Met) + 2 tRNA(Phe) + 6 tRNA(Pro) + 6 tRNA(Ser) + 6 tRNA(Thr) + 5 tRNA(Val) + 9 tRNA(Asp) + 8 tRNA (Glu) + PAS_chr2-1_0344_peptide  (cytoplasm)

15504. r_PAS_chr2-1_0346_peptide_translation
   2982 H2O + 1491 ATP + 1491 GTP + 34 L-Tyrosyl-tRNA(Tyr) + 43 L-Alanyl-tRNA(Ala) + 27 L-Arginyl-tRNA(Arg) + 46 L-Asparaginyl-tRNA(Asn) + 13 L-Cysteinyl-tRNA(Cys) + 22 L-Glutaminyl-tRNA(Gln) + 44 Glycyl-tRNA(Gly) + 16 L-Histidyl-tRNA(His) + 42 L-Isoleucyl-tRNA(Ile) + 76 L-Leucyl-tRNA(Leu) + 56 L-Lysine-tRNA (Lys) + 8 L-Methionyl-tRNA (Met) + 32 L-Phenylalanyl-tRNA(Phe) + 35 L-Prolyl-tRNA(Pro) + 55 L-Seryl-tRNA(Ser) + 40 L-Threonyl-tRNA(Thr) + 14 L-Tryptophanyl-tRNA(Trp) + 49 L-Valyl-tRNA(Val) + 41 L-Aspartyl-tRNA(Asp) + 52 L-Glutamyl-tRNA(Glu) → 2982 H+ + 2982 Phosphate + 1491 ADP + 1491 GDP + 34 tRNA(Tyr) + 43 tRNA(Ala) + 27 tRNA(Arg) + 46 tRNA(Asn) + 13 tRNA(Cys) + 22 tRNA(Gln) + 44 tRNA(Gly) + 16 tRNA(His) + 42 tRNA(Ile) + 76 tRNA(Leu) + 56 tRNA(Lys) + 8 tRNA(Met) + 32 tRNA(Phe) + 35 tRNA(Pro) + 55 tRNA(Ser) + 40 tRNA(Thr) + 14 tRNA(Trp) + 49 tRNA(Val) + 41 tRNA(Asp) + 52 tRNA (Glu) + PAS_chr2-1_0346_peptide  (cytoplasm)

15505. r_PAS_chr2-1_0351_peptide_translation
   2254 H2O + 1127 ATP + 1127 GTP + 26 L-Tyrosyl-tRNA(Tyr) + 47 L-Alanyl-tRNA(Ala) + 20 L-Arginyl-tRNA(Arg) + 33 L-Asparaginyl-tRNA(Asn) + 5 L-Cysteinyl-tRNA(Cys) + 7 L-Glutaminyl-tRNA(Gln) + 51 Glycyl-tRNA(Gly) + 5 L-Histidyl-tRNA(His) + 46 L-Isoleucyl-tRNA(Ile) + 50 L-Leucyl-tRNA(Leu) + 20 L-Lysine-tRNA (Lys) + 10 L-Methionyl-tRNA (Met) + 40 L-Phenylalanyl-tRNA(Phe) + 23 L-Prolyl-tRNA(Pro) + 45 L-Seryl-tRNA(Ser) + 20 L-Threonyl-tRNA(Thr) + 13 L-Tryptophanyl-tRNA(Trp) + 61 L-Valyl-tRNA(Val) + 15 L-Aspartyl-tRNA(Asp) + 26 L-Glutamyl-tRNA(Glu) → 2254 H+ + 2254 Phosphate + 1127 ADP + 1127 GDP + 26 tRNA(Tyr) + 47 tRNA(Ala) + 20 tRNA(Arg) + 33 tRNA(Asn) + 5 tRNA(Cys) + 7 tRNA(Gln) + 51 tRNA(Gly) + 5 tRNA(His) + 46 tRNA(Ile) + 50 tRNA(Leu) + 20 tRNA(Lys) + 10 tRNA(Met) + 40 tRNA(Phe) + 23 tRNA(Pro) + 45 tRNA(Ser) + 20 tRNA(Thr) + 13 tRNA(Trp) + 61 tRNA(Val) + 15 tRNA(Asp) + 26 tRNA (Glu) + PAS_chr2-1_0351_peptide  (cytoplasm)

15506. r_PAS_chr2-1_0358_peptide_translation
   1566 H2O + 783 ATP + 783 GTP + 11 L-Tyrosyl-tRNA(Tyr) + 26 L-Alanyl-tRNA(Ala) + 17 L-Arginyl-tRNA(Arg) + 19 L-Asparaginyl-tRNA(Asn) + 8 L-Cysteinyl-tRNA(Cys) + 14 L-Glutaminyl-tRNA(Gln) + 23 Glycyl-tRNA(Gly) + 9 L-Histidyl-tRNA(His) + 27 L-Isoleucyl-tRNA(Ile) + 44 L-Leucyl-tRNA(Leu) + 19 L-Lysine-tRNA (Lys) + 13 L-Methionyl-tRNA (Met) + 12 L-Phenylalanyl-tRNA(Phe) + 18 L-Prolyl-tRNA(Pro) + 29 L-Seryl-tRNA(Ser) + 28 L-Threonyl-tRNA(Thr) + 2 L-Tryptophanyl-tRNA(Trp) + 27 L-Valyl-tRNA(Val) + 25 L-Aspartyl-tRNA(Asp) + 20 L-Glutamyl-tRNA(Glu) → 1566 H+ + 1566 Phosphate + 783 ADP + 783 GDP + 11 tRNA(Tyr) + 26 tRNA(Ala) + 17 tRNA(Arg) + 19 tRNA(Asn) + 8 tRNA(Cys) + 14 tRNA(Gln) + 23 tRNA(Gly) + 9 tRNA(His) + 27 tRNA(Ile) + 44 tRNA(Leu) + 19 tRNA(Lys) + 13 tRNA(Met) + 12 tRNA(Phe) + 18 tRNA(Pro) + 29 tRNA(Ser) + 28 tRNA(Thr) + 2 tRNA(Trp) + 27 tRNA(Val) + 25 tRNA(Asp) + 20 tRNA (Glu) + PAS_chr2-1_0358_peptide  (cytoplasm)

15507. r_PAS_chr2-1_0359_peptide_translation
   970 H2O + 485 ATP + 485 GTP + 10 L-Tyrosyl-tRNA(Tyr) + 11 L-Alanyl-tRNA(Ala) + 12 L-Arginyl-tRNA(Arg) + 9 L-Asparaginyl-tRNA(Asn) + 6 L-Cysteinyl-tRNA(Cys) + 11 L-Glutaminyl-tRNA(Gln) + 12 Glycyl-tRNA(Gly) + 6 L-Histidyl-tRNA(His) + 13 L-Isoleucyl-tRNA(Ile) + 20 L-Leucyl-tRNA(Leu) + 17 L-Lysine-tRNA (Lys) + 11 L-Methionyl-tRNA (Met) + 9 L-Phenylalanyl-tRNA(Phe) + 23 L-Prolyl-tRNA(Pro) + 9 L-Seryl-tRNA(Ser) + 19 L-Threonyl-tRNA(Thr) + 16 L-Valyl-tRNA(Val) + 14 L-Aspartyl-tRNA(Asp) + 14 L-Glutamyl-tRNA(Glu) → 970 H+ + 970 Phosphate + 485 ADP + 485 GDP + 10 tRNA(Tyr) + 11 tRNA(Ala) + 12 tRNA(Arg) + 9 tRNA(Asn) + 6 tRNA(Cys) + 11 tRNA(Gln) + 12 tRNA(Gly) + 6 tRNA(His) + 13 tRNA(Ile) + 20 tRNA(Leu) + 17 tRNA(Lys) + 11 tRNA(Met) + 9 tRNA(Phe) + 23 tRNA(Pro) + 9 tRNA(Ser) + 19 tRNA(Thr) + 16 tRNA(Val) + 14 tRNA(Asp) + 14 tRNA (Glu) + PAS_chr2-1_0359_peptide  (cytoplasm)

15508. r_PAS_chr2-1_0360_peptide_translation
   1466 H2O + 733 ATP + 733 GTP + 12 L-Tyrosyl-tRNA(Tyr) + 20 L-Alanyl-tRNA(Ala) + 18 L-Arginyl-tRNA(Arg) + 14 L-Asparaginyl-tRNA(Asn) + 4 L-Cysteinyl-tRNA(Cys) + 13 L-Glutaminyl-tRNA(Gln) + 29 Glycyl-tRNA(Gly) + 9 L-Histidyl-tRNA(His) + 21 L-Isoleucyl-tRNA(Ile) + 45 L-Leucyl-tRNA(Leu) + 21 L-Lysine-tRNA (Lys) + 3 L-Methionyl-tRNA (Met) + 16 L-Phenylalanyl-tRNA(Phe) + 14 L-Prolyl-tRNA(Pro) + 35 L-Seryl-tRNA(Ser) + 17 L-Threonyl-tRNA(Thr) + 2 L-Tryptophanyl-tRNA(Trp) + 31 L-Valyl-tRNA(Val) + 19 L-Aspartyl-tRNA(Asp) + 23 L-Glutamyl-tRNA(Glu) → 1466 H+ + 1466 Phosphate + 733 ADP + 733 GDP + 12 tRNA(Tyr) + 20 tRNA(Ala) + 18 tRNA(Arg) + 14 tRNA(Asn) + 4 tRNA(Cys) + 13 tRNA(Gln) + 29 tRNA(Gly) + 9 tRNA(His) + 21 tRNA(Ile) + 45 tRNA(Leu) + 21 tRNA(Lys) + 3 tRNA(Met) + 16 tRNA(Phe) + 14 tRNA(Pro) + 35 tRNA(Ser) + 17 tRNA(Thr) + 2 tRNA(Trp) + 31 tRNA(Val) + 19 tRNA(Asp) + 23 tRNA (Glu) + PAS_chr2-1_0360_peptide  (cytoplasm)

15509. r_PAS_chr2-1_0363_peptide_translation
   490 H2O + 245 ATP + 245 GTP + 5 L-Tyrosyl-tRNA(Tyr) + 14 L-Alanyl-tRNA(Ala) + 8 L-Arginyl-tRNA(Arg) + 5 L-Asparaginyl-tRNA(Asn) + 2 L-Glutaminyl-tRNA(Gln) + 6 Glycyl-tRNA(Gly) + 8 L-Histidyl-tRNA(His) + 3 L-Isoleucyl-tRNA(Ile) + 6 L-Leucyl-tRNA(Leu) + 10 L-Lysine-tRNA (Lys) + 2 L-Methionyl-tRNA (Met) + 8 L-Phenylalanyl-tRNA(Phe) + 5 L-Prolyl-tRNA(Pro) + 5 L-Seryl-tRNA(Ser) + 8 L-Threonyl-tRNA(Thr) + 4 L-Tryptophanyl-tRNA(Trp) + 9 L-Valyl-tRNA(Val) + 8 L-Aspartyl-tRNA(Asp) + 6 L-Glutamyl-tRNA(Glu) → 490 H+ + 490 Phosphate + 245 ADP + 245 GDP + 5 tRNA(Tyr) + 14 tRNA(Ala) + 8 tRNA(Arg) + 5 tRNA(Asn) + 2 tRNA(Gln) + 6 tRNA(Gly) + 8 tRNA(His) + 3 tRNA(Ile) + 6 tRNA(Leu) + 10 tRNA(Lys) + 2 tRNA(Met) + 8 tRNA(Phe) + 5 tRNA(Pro) + 5 tRNA(Ser) + 8 tRNA(Thr) + 4 tRNA(Trp) + 9 tRNA(Val) + 8 tRNA(Asp) + 6 tRNA (Glu) + PAS_chr2-1_0363_peptide  (cytoplasm)

15510. r_PAS_chr2-1_0368_peptide_translation
   3138 H2O + 1569 ATP + 1569 GTP + 17 L-Tyrosyl-tRNA(Tyr) + 58 L-Alanyl-tRNA(Ala) + 35 L-Arginyl-tRNA(Arg) + 24 L-Asparaginyl-tRNA(Asn) + 10 L-Cysteinyl-tRNA(Cys) + 23 L-Glutaminyl-tRNA(Gln) + 61 Glycyl-tRNA(Gly) + 18 L-Histidyl-tRNA(His) + 57 L-Isoleucyl-tRNA(Ile) + 60 L-Leucyl-tRNA(Leu) + 65 L-Lysine-tRNA (Lys) + 16 L-Methionyl-tRNA (Met) + 32 L-Phenylalanyl-tRNA(Phe) + 38 L-Prolyl-tRNA(Pro) + 46 L-Seryl-tRNA(Ser) + 48 L-Threonyl-tRNA(Thr) + 6 L-Tryptophanyl-tRNA(Trp) + 49 L-Valyl-tRNA(Val) + 57 L-Aspartyl-tRNA(Asp) + 64 L-Glutamyl-tRNA(Glu) → 3138 H+ + 3138 Phosphate + 1569 ADP + 1569 GDP + 17 tRNA(Tyr) + 58 tRNA(Ala) + 35 tRNA(Arg) + 24 tRNA(Asn) + 10 tRNA(Cys) + 23 tRNA(Gln) + 61 tRNA(Gly) + 18 tRNA(His) + 57 tRNA(Ile) + 60 tRNA(Leu) + 65 tRNA(Lys) + 16 tRNA(Met) + 32 tRNA(Phe) + 38 tRNA(Pro) + 46 tRNA(Ser) + 48 tRNA(Thr) + 6 tRNA(Trp) + 49 tRNA(Val) + 57 tRNA(Asp) + 64 tRNA (Glu) + PAS_chr2-1_0368_peptide  (cytoplasm)

15511. r_PAS_chr2-1_0383_peptide_translation
   2006 H2O + 1003 ATP + 1003 GTP + 19 L-Tyrosyl-tRNA(Tyr) + 30 L-Alanyl-tRNA(Ala) + 30 L-Arginyl-tRNA(Arg) + 19 L-Asparaginyl-tRNA(Asn) + 9 L-Cysteinyl-tRNA(Cys) + 18 L-Glutaminyl-tRNA(Gln) + 37 Glycyl-tRNA(Gly) + 16 L-Histidyl-tRNA(His) + 27 L-Isoleucyl-tRNA(Ile) + 49 L-Leucyl-tRNA(Leu) + 29 L-Lysine-tRNA (Lys) + 11 L-Methionyl-tRNA (Met) + 22 L-Phenylalanyl-tRNA(Phe) + 30 L-Prolyl-tRNA(Pro) + 49 L-Seryl-tRNA(Ser) + 20 L-Threonyl-tRNA(Thr) + 6 L-Tryptophanyl-tRNA(Trp) + 20 L-Valyl-tRNA(Val) + 26 L-Aspartyl-tRNA(Asp) + 34 L-Glutamyl-tRNA(Glu) → 2006 H+ + 2006 Phosphate + 1003 ADP + 1003 GDP + 19 tRNA(Tyr) + 30 tRNA(Ala) + 30 tRNA(Arg) + 19 tRNA(Asn) + 9 tRNA(Cys) + 18 tRNA(Gln) + 37 tRNA(Gly) + 16 tRNA(His) + 27 tRNA(Ile) + 49 tRNA(Leu) + 29 tRNA(Lys) + 11 tRNA(Met) + 22 tRNA(Phe) + 30 tRNA(Pro) + 49 tRNA(Ser) + 20 tRNA(Thr) + 6 tRNA(Trp) + 20 tRNA(Val) + 26 tRNA(Asp) + 34 tRNA (Glu) + PAS_chr2-1_0383_peptide  (cytoplasm)

15512. r_PAS_chr2-1_0391_peptide_translation
   2810 H2O + 1405 ATP + 1405 GTP + 43 L-Tyrosyl-tRNA(Tyr) + 40 L-Alanyl-tRNA(Ala) + 29 L-Arginyl-tRNA(Arg) + 29 L-Asparaginyl-tRNA(Asn) + 20 L-Cysteinyl-tRNA(Cys) + 23 L-Glutaminyl-tRNA(Gln) + 48 Glycyl-tRNA(Gly) + 17 L-Histidyl-tRNA(His) + 40 L-Isoleucyl-tRNA(Ile) + 63 L-Leucyl-tRNA(Leu) + 42 L-Lysine-tRNA (Lys) + 17 L-Methionyl-tRNA (Met) + 34 L-Phenylalanyl-tRNA(Phe) + 36 L-Prolyl-tRNA(Pro) + 37 L-Seryl-tRNA(Ser) + 36 L-Threonyl-tRNA(Thr) + 17 L-Tryptophanyl-tRNA(Trp) + 44 L-Valyl-tRNA(Val) + 39 L-Aspartyl-tRNA(Asp) + 48 L-Glutamyl-tRNA(Glu) → 2810 H+ + 2810 Phosphate + 1405 ADP + 1405 GDP + 43 tRNA(Tyr) + 40 tRNA(Ala) + 29 tRNA(Arg) + 29 tRNA(Asn) + 20 tRNA(Cys) + 23 tRNA(Gln) + 48 tRNA(Gly) + 17 tRNA(His) + 40 tRNA(Ile) + 63 tRNA(Leu) + 42 tRNA(Lys) + 17 tRNA(Met) + 34 tRNA(Phe) + 36 tRNA(Pro) + 37 tRNA(Ser) + 36 tRNA(Thr) + 17 tRNA(Trp) + 44 tRNA(Val) + 39 tRNA(Asp) + 48 tRNA (Glu) + PAS_chr2-1_0391_peptide  (cytoplasm)

15513. r_PAS_chr2-1_0395_peptide_translation
   1850 H2O + 925 ATP + 925 GTP + 15 L-Tyrosyl-tRNA(Tyr) + 22 L-Alanyl-tRNA(Ala) + 19 L-Arginyl-tRNA(Arg) + 32 L-Asparaginyl-tRNA(Asn) + 6 L-Cysteinyl-tRNA(Cys) + 17 L-Glutaminyl-tRNA(Gln) + 28 Glycyl-tRNA(Gly) + 8 L-Histidyl-tRNA(His) + 35 L-Isoleucyl-tRNA(Ile) + 48 L-Leucyl-tRNA(Leu) + 32 L-Lysine-tRNA (Lys) + 6 L-Methionyl-tRNA (Met) + 15 L-Phenylalanyl-tRNA(Phe) + 21 L-Prolyl-tRNA(Pro) + 31 L-Seryl-tRNA(Ser) + 23 L-Threonyl-tRNA(Thr) + 6 L-Tryptophanyl-tRNA(Trp) + 35 L-Valyl-tRNA(Val) + 35 L-Aspartyl-tRNA(Asp) + 28 L-Glutamyl-tRNA(Glu) → 1850 H+ + 1850 Phosphate + 925 ADP + 925 GDP + 15 tRNA(Tyr) + 22 tRNA(Ala) + 19 tRNA(Arg) + 32 tRNA(Asn) + 6 tRNA(Cys) + 17 tRNA(Gln) + 28 tRNA(Gly) + 8 tRNA(His) + 35 tRNA(Ile) + 48 tRNA(Leu) + 32 tRNA(Lys) + 6 tRNA(Met) + 15 tRNA(Phe) + 21 tRNA(Pro) + 31 tRNA(Ser) + 23 tRNA(Thr) + 6 tRNA(Trp) + 35 tRNA(Val) + 35 tRNA(Asp) + 28 tRNA (Glu) + PAS_chr2-1_0395_peptide  (cytoplasm)

15514. r_PAS_chr2-1_0396_peptide_translation
   2194 H2O + 1097 ATP + 1097 GTP + 26 L-Tyrosyl-tRNA(Tyr) + 30 L-Alanyl-tRNA(Ala) + 22 L-Arginyl-tRNA(Arg) + 23 L-Asparaginyl-tRNA(Asn) + 7 L-Cysteinyl-tRNA(Cys) + 21 L-Glutaminyl-tRNA(Gln) + 28 Glycyl-tRNA(Gly) + 12 L-Histidyl-tRNA(His) + 30 L-Isoleucyl-tRNA(Ile) + 55 L-Leucyl-tRNA(Leu) + 39 L-Lysine-tRNA (Lys) + 11 L-Methionyl-tRNA (Met) + 30 L-Phenylalanyl-tRNA(Phe) + 23 L-Prolyl-tRNA(Pro) + 51 L-Seryl-tRNA(Ser) + 27 L-Threonyl-tRNA(Thr) + 12 L-Tryptophanyl-tRNA(Trp) + 34 L-Valyl-tRNA(Val) + 37 L-Aspartyl-tRNA(Asp) + 30 L-Glutamyl-tRNA(Glu) → 2194 H+ + 2194 Phosphate + 1097 ADP + 1097 GDP + 26 tRNA(Tyr) + 30 tRNA(Ala) + 22 tRNA(Arg) + 23 tRNA(Asn) + 7 tRNA(Cys) + 21 tRNA(Gln) + 28 tRNA(Gly) + 12 tRNA(His) + 30 tRNA(Ile) + 55 tRNA(Leu) + 39 tRNA(Lys) + 11 tRNA(Met) + 30 tRNA(Phe) + 23 tRNA(Pro) + 51 tRNA(Ser) + 27 tRNA(Thr) + 12 tRNA(Trp) + 34 tRNA(Val) + 37 tRNA(Asp) + 30 tRNA (Glu) + PAS_chr2-1_0396_peptide  (cytoplasm)

15515. r_PAS_chr2-1_0400_peptide_translation
   1938 H2O + 969 ATP + 969 GTP + 18 L-Tyrosyl-tRNA(Tyr) + 25 L-Alanyl-tRNA(Ala) + 21 L-Arginyl-tRNA(Arg) + 25 L-Asparaginyl-tRNA(Asn) + 6 L-Cysteinyl-tRNA(Cys) + 15 L-Glutaminyl-tRNA(Gln) + 32 Glycyl-tRNA(Gly) + 10 L-Histidyl-tRNA(His) + 32 L-Isoleucyl-tRNA(Ile) + 43 L-Leucyl-tRNA(Leu) + 27 L-Lysine-tRNA (Lys) + 13 L-Methionyl-tRNA (Met) + 21 L-Phenylalanyl-tRNA(Phe) + 30 L-Prolyl-tRNA(Pro) + 45 L-Seryl-tRNA(Ser) + 28 L-Threonyl-tRNA(Thr) + 2 L-Tryptophanyl-tRNA(Trp) + 35 L-Valyl-tRNA(Val) + 30 L-Aspartyl-tRNA(Asp) + 26 L-Glutamyl-tRNA(Glu) → 1938 H+ + 1938 Phosphate + 969 ADP + 969 GDP + 18 tRNA(Tyr) + 25 tRNA(Ala) + 21 tRNA(Arg) + 25 tRNA(Asn) + 6 tRNA(Cys) + 15 tRNA(Gln) + 32 tRNA(Gly) + 10 tRNA(His) + 32 tRNA(Ile) + 43 tRNA(Leu) + 27 tRNA(Lys) + 13 tRNA(Met) + 21 tRNA(Phe) + 30 tRNA(Pro) + 45 tRNA(Ser) + 28 tRNA(Thr) + 2 tRNA(Trp) + 35 tRNA(Val) + 30 tRNA(Asp) + 26 tRNA (Glu) + PAS_chr2-1_0400_peptide  (cytoplasm)

15516. r_PAS_chr2-1_0402_peptide_translation
   3962 H2O + 1981 ATP + 1981 GTP + 32 L-Tyrosyl-tRNA(Tyr) + 72 L-Alanyl-tRNA(Ala) + 53 L-Arginyl-tRNA(Arg) + 37 L-Asparaginyl-tRNA(Asn) + 15 L-Cysteinyl-tRNA(Cys) + 30 L-Glutaminyl-tRNA(Gln) + 81 Glycyl-tRNA(Gly) + 19 L-Histidyl-tRNA(His) + 71 L-Isoleucyl-tRNA(Ile) + 80 L-Leucyl-tRNA(Leu) + 56 L-Lysine-tRNA (Lys) + 11 L-Methionyl-tRNA (Met) + 39 L-Phenylalanyl-tRNA(Phe) + 35 L-Prolyl-tRNA(Pro) + 85 L-Seryl-tRNA(Ser) + 63 L-Threonyl-tRNA(Thr) + 11 L-Tryptophanyl-tRNA(Trp) + 73 L-Valyl-tRNA(Val) + 59 L-Aspartyl-tRNA(Asp) + 68 L-Glutamyl-tRNA(Glu) → 3962 H+ + 3962 Phosphate + 1981 ADP + 1981 GDP + 32 tRNA(Tyr) + 72 tRNA(Ala) + 53 tRNA(Arg) + 37 tRNA(Asn) + 15 tRNA(Cys) + 30 tRNA(Gln) + 81 tRNA(Gly) + 19 tRNA(His) + 71 tRNA(Ile) + 80 tRNA(Leu) + 56 tRNA(Lys) + 11 tRNA(Met) + 39 tRNA(Phe) + 35 tRNA(Pro) + 85 tRNA(Ser) + 63 tRNA(Thr) + 11 tRNA(Trp) + 73 tRNA(Val) + 59 tRNA(Asp) + 68 tRNA (Glu) + PAS_chr2-1_0402_peptide  (cytoplasm)

15517. r_PAS_chr2-1_0409_peptide_translation
   1586 H2O + 793 ATP + 793 GTP + 15 L-Tyrosyl-tRNA(Tyr) + 21 L-Alanyl-tRNA(Ala) + 15 L-Arginyl-tRNA(Arg) + 18 L-Asparaginyl-tRNA(Asn) + 7 L-Cysteinyl-tRNA(Cys) + 12 L-Glutaminyl-tRNA(Gln) + 17 Glycyl-tRNA(Gly) + 13 L-Histidyl-tRNA(His) + 21 L-Isoleucyl-tRNA(Ile) + 56 L-Leucyl-tRNA(Leu) + 24 L-Lysine-tRNA (Lys) + 19 L-Methionyl-tRNA (Met) + 25 L-Phenylalanyl-tRNA(Phe) + 17 L-Prolyl-tRNA(Pro) + 24 L-Seryl-tRNA(Ser) + 13 L-Threonyl-tRNA(Thr) + 12 L-Tryptophanyl-tRNA(Trp) + 25 L-Valyl-tRNA(Val) + 25 L-Aspartyl-tRNA(Asp) + 17 L-Glutamyl-tRNA(Glu) → 1586 H+ + 1586 Phosphate + 793 ADP + 793 GDP + 15 tRNA(Tyr) + 21 tRNA(Ala) + 15 tRNA(Arg) + 18 tRNA(Asn) + 7 tRNA(Cys) + 12 tRNA(Gln) + 17 tRNA(Gly) + 13 tRNA(His) + 21 tRNA(Ile) + 56 tRNA(Leu) + 24 tRNA(Lys) + 19 tRNA(Met) + 25 tRNA(Phe) + 17 tRNA(Pro) + 24 tRNA(Ser) + 13 tRNA(Thr) + 12 tRNA(Trp) + 25 tRNA(Val) + 25 tRNA(Asp) + 17 tRNA (Glu) + PAS_chr2-1_0409_peptide  (cytoplasm)

15518. r_PAS_chr2-1_0415_peptide_translation
   2290 H2O + 1145 ATP + 1145 GTP + 19 L-Tyrosyl-tRNA(Tyr) + 44 L-Alanyl-tRNA(Ala) + 26 L-Arginyl-tRNA(Arg) + 28 L-Asparaginyl-tRNA(Asn) + 10 L-Cysteinyl-tRNA(Cys) + 24 L-Glutaminyl-tRNA(Gln) + 32 Glycyl-tRNA(Gly) + 11 L-Histidyl-tRNA(His) + 34 L-Isoleucyl-tRNA(Ile) + 50 L-Leucyl-tRNA(Leu) + 37 L-Lysine-tRNA (Lys) + 8 L-Methionyl-tRNA (Met) + 24 L-Phenylalanyl-tRNA(Phe) + 31 L-Prolyl-tRNA(Pro) + 47 L-Seryl-tRNA(Ser) + 25 L-Threonyl-tRNA(Thr) + 7 L-Tryptophanyl-tRNA(Trp) + 41 L-Valyl-tRNA(Val) + 39 L-Aspartyl-tRNA(Asp) + 35 L-Glutamyl-tRNA(Glu) → 2290 H+ + 2290 Phosphate + 1145 ADP + 1145 GDP + 19 tRNA(Tyr) + 44 tRNA(Ala) + 26 tRNA(Arg) + 28 tRNA(Asn) + 10 tRNA(Cys) + 24 tRNA(Gln) + 32 tRNA(Gly) + 11 tRNA(His) + 34 tRNA(Ile) + 50 tRNA(Leu) + 37 tRNA(Lys) + 8 tRNA(Met) + 24 tRNA(Phe) + 31 tRNA(Pro) + 47 tRNA(Ser) + 25 tRNA(Thr) + 7 tRNA(Trp) + 41 tRNA(Val) + 39 tRNA(Asp) + 35 tRNA (Glu) + PAS_chr2-1_0415_peptide  (cytoplasm)

15519. r_PAS_chr2-1_0419_peptide_translation
   1470 H2O + 735 ATP + 735 GTP + 18 L-Tyrosyl-tRNA(Tyr) + 22 L-Alanyl-tRNA(Ala) + 16 L-Arginyl-tRNA(Arg) + 16 L-Asparaginyl-tRNA(Asn) + 4 L-Cysteinyl-tRNA(Cys) + 13 L-Glutaminyl-tRNA(Gln) + 31 Glycyl-tRNA(Gly) + 8 L-Histidyl-tRNA(His) + 35 L-Isoleucyl-tRNA(Ile) + 35 L-Leucyl-tRNA(Leu) + 29 L-Lysine-tRNA (Lys) + 8 L-Methionyl-tRNA (Met) + 21 L-Phenylalanyl-tRNA(Phe) + 14 L-Prolyl-tRNA(Pro) + 29 L-Seryl-tRNA(Ser) + 24 L-Threonyl-tRNA(Thr) + 2 L-Tryptophanyl-tRNA(Trp) + 16 L-Valyl-tRNA(Val) + 13 L-Aspartyl-tRNA(Asp) + 13 L-Glutamyl-tRNA(Glu) → 1470 H+ + 1470 Phosphate + 735 ADP + 735 GDP + 18 tRNA(Tyr) + 22 tRNA(Ala) + 16 tRNA(Arg) + 16 tRNA(Asn) + 4 tRNA(Cys) + 13 tRNA(Gln) + 31 tRNA(Gly) + 8 tRNA(His) + 35 tRNA(Ile) + 35 tRNA(Leu) + 29 tRNA(Lys) + 8 tRNA(Met) + 21 tRNA(Phe) + 14 tRNA(Pro) + 29 tRNA(Ser) + 24 tRNA(Thr) + 2 tRNA(Trp) + 16 tRNA(Val) + 13 tRNA(Asp) + 13 tRNA (Glu) + PAS_chr2-1_0419_peptide  (cytoplasm)

15520. r_PAS_chr2-1_0422_peptide_translation
   706 H2O + 353 ATP + 353 GTP + 11 L-Tyrosyl-tRNA(Tyr) + 6 L-Alanyl-tRNA(Ala) + 11 L-Arginyl-tRNA(Arg) + 5 L-Asparaginyl-tRNA(Asn) + L-Cysteinyl-tRNA(Cys) + 6 L-Glutaminyl-tRNA(Gln) + 10 Glycyl-tRNA(Gly) + 6 L-Histidyl-tRNA(His) + 9 L-Isoleucyl-tRNA(Ile) + 17 L-Leucyl-tRNA(Leu) + 15 L-Lysine-tRNA (Lys) + 3 L-Methionyl-tRNA (Met) + 9 L-Phenylalanyl-tRNA(Phe) + 6 L-Prolyl-tRNA(Pro) + 9 L-Seryl-tRNA(Ser) + 5 L-Threonyl-tRNA(Thr) + 2 L-Tryptophanyl-tRNA(Trp) + 10 L-Valyl-tRNA(Val) + 16 L-Aspartyl-tRNA(Asp) + 19 L-Glutamyl-tRNA(Glu) → 706 H+ + 706 Phosphate + 353 ADP + 353 GDP + 11 tRNA(Tyr) + 6 tRNA(Ala) + 11 tRNA(Arg) + 5 tRNA(Asn) + tRNA(Cys) + 6 tRNA(Gln) + 10 tRNA(Gly) + 6 tRNA(His) + 9 tRNA(Ile) + 17 tRNA(Leu) + 15 tRNA(Lys) + 3 tRNA(Met) + 9 tRNA(Phe) + 6 tRNA(Pro) + 9 tRNA(Ser) + 5 tRNA(Thr) + 2 tRNA(Trp) + 10 tRNA(Val) + 16 tRNA(Asp) + 19 tRNA (Glu) + PAS_chr2-1_0422_peptide  (cytoplasm)

15521. r_PAS_chr2-1_0423_peptide_translation
   1730 H2O + 865 ATP + 865 GTP + 19 L-Tyrosyl-tRNA(Tyr) + 25 L-Alanyl-tRNA(Ala) + 9 L-Arginyl-tRNA(Arg) + 29 L-Asparaginyl-tRNA(Asn) + L-Cysteinyl-tRNA(Cys) + 16 L-Glutaminyl-tRNA(Gln) + 22 Glycyl-tRNA(Gly) + 8 L-Histidyl-tRNA(His) + 30 L-Isoleucyl-tRNA(Ile) + 39 L-Leucyl-tRNA(Leu) + 21 L-Lysine-tRNA (Lys) + 5 L-Methionyl-tRNA (Met) + 29 L-Phenylalanyl-tRNA(Phe) + 15 L-Prolyl-tRNA(Pro) + 39 L-Seryl-tRNA(Ser) + 21 L-Threonyl-tRNA(Thr) + 9 L-Tryptophanyl-tRNA(Trp) + 36 L-Valyl-tRNA(Val) + 25 L-Aspartyl-tRNA(Asp) + 34 L-Glutamyl-tRNA(Glu) → 1730 H+ + 1730 Phosphate + 865 ADP + 865 GDP + 19 tRNA(Tyr) + 25 tRNA(Ala) + 9 tRNA(Arg) + 29 tRNA(Asn) + tRNA(Cys) + 16 tRNA(Gln) + 22 tRNA(Gly) + 8 tRNA(His) + 30 tRNA(Ile) + 39 tRNA(Leu) + 21 tRNA(Lys) + 5 tRNA(Met) + 29 tRNA(Phe) + 15 tRNA(Pro) + 39 tRNA(Ser) + 21 tRNA(Thr) + 9 tRNA(Trp) + 36 tRNA(Val) + 25 tRNA(Asp) + 34 tRNA (Glu) + PAS_chr2-1_0423_peptide  (cytoplasm)

15522. r_PAS_chr2-1_0424_peptide_translation
   3950 H2O + 1975 ATP + 1975 GTP + 43 L-Tyrosyl-tRNA(Tyr) + 40 L-Alanyl-tRNA(Ala) + 42 L-Arginyl-tRNA(Arg) + 75 L-Asparaginyl-tRNA(Asn) + 13 L-Cysteinyl-tRNA(Cys) + 38 L-Glutaminyl-tRNA(Gln) + 56 Glycyl-tRNA(Gly) + 26 L-Histidyl-tRNA(His) + 72 L-Isoleucyl-tRNA(Ile) + 90 L-Leucyl-tRNA(Leu) + 78 L-Lysine-tRNA (Lys) + 18 L-Methionyl-tRNA (Met) + 50 L-Phenylalanyl-tRNA(Phe) + 27 L-Prolyl-tRNA(Pro) + 76 L-Seryl-tRNA(Ser) + 55 L-Threonyl-tRNA(Thr) + 11 L-Tryptophanyl-tRNA(Trp) + 55 L-Valyl-tRNA(Val) + 55 L-Aspartyl-tRNA(Asp) + 67 L-Glutamyl-tRNA(Glu) → 3950 H+ + 3950 Phosphate + 1975 ADP + 1975 GDP + 43 tRNA(Tyr) + 40 tRNA(Ala) + 42 tRNA(Arg) + 75 tRNA(Asn) + 13 tRNA(Cys) + 38 tRNA(Gln) + 56 tRNA(Gly) + 26 tRNA(His) + 72 tRNA(Ile) + 90 tRNA(Leu) + 78 tRNA(Lys) + 18 tRNA(Met) + 50 tRNA(Phe) + 27 tRNA(Pro) + 76 tRNA(Ser) + 55 tRNA(Thr) + 11 tRNA(Trp) + 55 tRNA(Val) + 55 tRNA(Asp) + 67 tRNA (Glu) + PAS_chr2-1_0424_peptide  (cytoplasm)

15523. r_PAS_chr2-1_0437_peptide_translation
   1338 H2O + 669 ATP + 669 GTP + 11 L-Tyrosyl-tRNA(Tyr) + 31 L-Alanyl-tRNA(Ala) + 10 L-Arginyl-tRNA(Arg) + 15 L-Asparaginyl-tRNA(Asn) + 2 L-Cysteinyl-tRNA(Cys) + 5 L-Glutaminyl-tRNA(Gln) + 29 Glycyl-tRNA(Gly) + 5 L-Histidyl-tRNA(His) + 23 L-Isoleucyl-tRNA(Ile) + 20 L-Leucyl-tRNA(Leu) + 25 L-Lysine-tRNA (Lys) + 6 L-Methionyl-tRNA (Met) + 11 L-Phenylalanyl-tRNA(Phe) + 12 L-Prolyl-tRNA(Pro) + 26 L-Seryl-tRNA(Ser) + 26 L-Threonyl-tRNA(Thr) + 3 L-Tryptophanyl-tRNA(Trp) + 37 L-Valyl-tRNA(Val) + 20 L-Aspartyl-tRNA(Asp) + 17 L-Glutamyl-tRNA(Glu) → 1338 H+ + 1338 Phosphate + 669 ADP + 669 GDP + 11 tRNA(Tyr) + 31 tRNA(Ala) + 10 tRNA(Arg) + 15 tRNA(Asn) + 2 tRNA(Cys) + 5 tRNA(Gln) + 29 tRNA(Gly) + 5 tRNA(His) + 23 tRNA(Ile) + 20 tRNA(Leu) + 25 tRNA(Lys) + 6 tRNA(Met) + 11 tRNA(Phe) + 12 tRNA(Pro) + 26 tRNA(Ser) + 26 tRNA(Thr) + 3 tRNA(Trp) + 37 tRNA(Val) + 20 tRNA(Asp) + 17 tRNA (Glu) + PAS_chr2-1_0437_peptide  (cytoplasm)

15524. r_PAS_chr2-1_0453_peptide_translation
   1986 H2O + 993 ATP + 993 GTP + 16 L-Tyrosyl-tRNA(Tyr) + 45 L-Alanyl-tRNA(Ala) + 10 L-Arginyl-tRNA(Arg) + 24 L-Asparaginyl-tRNA(Asn) + 6 L-Cysteinyl-tRNA(Cys) + 17 L-Glutaminyl-tRNA(Gln) + 40 Glycyl-tRNA(Gly) + 5 L-Histidyl-tRNA(His) + 41 L-Isoleucyl-tRNA(Ile) + 33 L-Leucyl-tRNA(Leu) + 36 L-Lysine-tRNA (Lys) + 12 L-Methionyl-tRNA (Met) + 20 L-Phenylalanyl-tRNA(Phe) + 23 L-Prolyl-tRNA(Pro) + 41 L-Seryl-tRNA(Ser) + 27 L-Threonyl-tRNA(Thr) + 8 L-Tryptophanyl-tRNA(Trp) + 35 L-Valyl-tRNA(Val) + 29 L-Aspartyl-tRNA(Asp) + 28 L-Glutamyl-tRNA(Glu) → 1986 H+ + 1986 Phosphate + 993 ADP + 993 GDP + 16 tRNA(Tyr) + 45 tRNA(Ala) + 10 tRNA(Arg) + 24 tRNA(Asn) + 6 tRNA(Cys) + 17 tRNA(Gln) + 40 tRNA(Gly) + 5 tRNA(His) + 41 tRNA(Ile) + 33 tRNA(Leu) + 36 tRNA(Lys) + 12 tRNA(Met) + 20 tRNA(Phe) + 23 tRNA(Pro) + 41 tRNA(Ser) + 27 tRNA(Thr) + 8 tRNA(Trp) + 35 tRNA(Val) + 29 tRNA(Asp) + 28 tRNA (Glu) + PAS_chr2-1_0453_peptide  (cytoplasm)

15525. r_PAS_chr2-1_0454_peptide_translation
   1662 H2O + 831 ATP + 831 GTP + 25 L-Tyrosyl-tRNA(Tyr) + 24 L-Alanyl-tRNA(Ala) + 17 L-Arginyl-tRNA(Arg) + 20 L-Asparaginyl-tRNA(Asn) + 8 L-Cysteinyl-tRNA(Cys) + 20 L-Glutaminyl-tRNA(Gln) + 32 Glycyl-tRNA(Gly) + 10 L-Histidyl-tRNA(His) + 21 L-Isoleucyl-tRNA(Ile) + 41 L-Leucyl-tRNA(Leu) + 17 L-Lysine-tRNA (Lys) + 5 L-Methionyl-tRNA (Met) + 20 L-Phenylalanyl-tRNA(Phe) + 16 L-Prolyl-tRNA(Pro) + 23 L-Seryl-tRNA(Ser) + 13 L-Threonyl-tRNA(Thr) + 16 L-Tryptophanyl-tRNA(Trp) + 22 L-Valyl-tRNA(Val) + 41 L-Aspartyl-tRNA(Asp) + 24 L-Glutamyl-tRNA(Glu) → 1662 H+ + 1662 Phosphate + 831 ADP + 831 GDP + 25 tRNA(Tyr) + 24 tRNA(Ala) + 17 tRNA(Arg) + 20 tRNA(Asn) + 8 tRNA(Cys) + 20 tRNA(Gln) + 32 tRNA(Gly) + 10 tRNA(His) + 21 tRNA(Ile) + 41 tRNA(Leu) + 17 tRNA(Lys) + 5 tRNA(Met) + 20 tRNA(Phe) + 16 tRNA(Pro) + 23 tRNA(Ser) + 13 tRNA(Thr) + 16 tRNA(Trp) + 22 tRNA(Val) + 41 tRNA(Asp) + 24 tRNA (Glu) + PAS_chr2-1_0454_peptide  (cytoplasm)

15526. r_PAS_chr2-1_0456_peptide_translation
   2910 H2O + 1455 ATP + 1455 GTP + 16 L-Tyrosyl-tRNA(Tyr) + 65 L-Alanyl-tRNA(Ala) + 42 L-Arginyl-tRNA(Arg) + 37 L-Asparaginyl-tRNA(Asn) + 13 L-Cysteinyl-tRNA(Cys) + 18 L-Glutaminyl-tRNA(Gln) + 51 Glycyl-tRNA(Gly) + 15 L-Histidyl-tRNA(His) + 44 L-Isoleucyl-tRNA(Ile) + 60 L-Leucyl-tRNA(Leu) + 43 L-Lysine-tRNA (Lys) + 12 L-Methionyl-tRNA (Met) + 23 L-Phenylalanyl-tRNA(Phe) + 31 L-Prolyl-tRNA(Pro) + 48 L-Seryl-tRNA(Ser) + 47 L-Threonyl-tRNA(Thr) + 6 L-Tryptophanyl-tRNA(Trp) + 63 L-Valyl-tRNA(Val) + 37 L-Aspartyl-tRNA(Asp) + 56 L-Glutamyl-tRNA(Glu) → 2910 H+ + 2910 Phosphate + 1455 ADP + 1455 GDP + 16 tRNA(Tyr) + 65 tRNA(Ala) + 42 tRNA(Arg) + 37 tRNA(Asn) + 13 tRNA(Cys) + 18 tRNA(Gln) + 51 tRNA(Gly) + 15 tRNA(His) + 44 tRNA(Ile) + 60 tRNA(Leu) + 43 tRNA(Lys) + 12 tRNA(Met) + 23 tRNA(Phe) + 31 tRNA(Pro) + 48 tRNA(Ser) + 47 tRNA(Thr) + 6 tRNA(Trp) + 63 tRNA(Val) + 37 tRNA(Asp) + 56 tRNA (Glu) + PAS_chr2-1_0456_peptide  (cytoplasm)

15527. r_PAS_chr2-1_0466_peptide_translation
   2742 H2O + 1371 ATP + 1371 GTP + 23 L-Tyrosyl-tRNA(Tyr) + 44 L-Alanyl-tRNA(Ala) + 46 L-Arginyl-tRNA(Arg) + 38 L-Asparaginyl-tRNA(Asn) + 10 L-Cysteinyl-tRNA(Cys) + 24 L-Glutaminyl-tRNA(Gln) + 39 Glycyl-tRNA(Gly) + 15 L-Histidyl-tRNA(His) + 39 L-Isoleucyl-tRNA(Ile) + 83 L-Leucyl-tRNA(Leu) + 29 L-Lysine-tRNA (Lys) + 11 L-Methionyl-tRNA (Met) + 22 L-Phenylalanyl-tRNA(Phe) + 37 L-Prolyl-tRNA(Pro) + 54 L-Seryl-tRNA(Ser) + 53 L-Threonyl-tRNA(Thr) + 7 L-Tryptophanyl-tRNA(Trp) + 44 L-Valyl-tRNA(Val) + 23 L-Aspartyl-tRNA(Asp) + 44 L-Glutamyl-tRNA(Glu) → 2742 H+ + 2742 Phosphate + 1371 ADP + 1371 GDP + 23 tRNA(Tyr) + 44 tRNA(Ala) + 46 tRNA(Arg) + 38 tRNA(Asn) + 10 tRNA(Cys) + 24 tRNA(Gln) + 39 tRNA(Gly) + 15 tRNA(His) + 39 tRNA(Ile) + 83 tRNA(Leu) + 29 tRNA(Lys) + 11 tRNA(Met) + 22 tRNA(Phe) + 37 tRNA(Pro) + 54 tRNA(Ser) + 53 tRNA(Thr) + 7 tRNA(Trp) + 44 tRNA(Val) + 23 tRNA(Asp) + 44 tRNA (Glu) + PAS_chr2-1_0466_peptide  (cytoplasm)

15528. r_PAS_chr2-1_0472_peptide_translation
   1406 H2O + 703 ATP + 703 GTP + 12 L-Tyrosyl-tRNA(Tyr) + 35 L-Alanyl-tRNA(Ala) + 7 L-Arginyl-tRNA(Arg) + 12 L-Asparaginyl-tRNA(Asn) + 6 L-Cysteinyl-tRNA(Cys) + 11 L-Glutaminyl-tRNA(Gln) + 41 Glycyl-tRNA(Gly) + 7 L-Histidyl-tRNA(His) + 23 L-Isoleucyl-tRNA(Ile) + 29 L-Leucyl-tRNA(Leu) + 25 L-Lysine-tRNA (Lys) + 3 L-Methionyl-tRNA (Met) + 8 L-Phenylalanyl-tRNA(Phe) + 14 L-Prolyl-tRNA(Pro) + 21 L-Seryl-tRNA(Ser) + 17 L-Threonyl-tRNA(Thr) + 6 L-Tryptophanyl-tRNA(Trp) + 37 L-Valyl-tRNA(Val) + 18 L-Aspartyl-tRNA(Asp) + 19 L-Glutamyl-tRNA(Glu) → 1406 H+ + 1406 Phosphate + 703 ADP + 703 GDP + 12 tRNA(Tyr) + 35 tRNA(Ala) + 7 tRNA(Arg) + 12 tRNA(Asn) + 6 tRNA(Cys) + 11 tRNA(Gln) + 41 tRNA(Gly) + 7 tRNA(His) + 23 tRNA(Ile) + 29 tRNA(Leu) + 25 tRNA(Lys) + 3 tRNA(Met) + 8 tRNA(Phe) + 14 tRNA(Pro) + 21 tRNA(Ser) + 17 tRNA(Thr) + 6 tRNA(Trp) + 37 tRNA(Val) + 18 tRNA(Asp) + 19 tRNA (Glu) + PAS_chr2-1_0472_peptide  (cytoplasm)

15529. r_PAS_chr2-1_0473_peptide_translation
   1866 H2O + 933 ATP + 933 GTP + 21 L-Tyrosyl-tRNA(Tyr) + 14 L-Alanyl-tRNA(Ala) + 17 L-Arginyl-tRNA(Arg) + 22 L-Asparaginyl-tRNA(Asn) + 4 L-Cysteinyl-tRNA(Cys) + 28 L-Glutaminyl-tRNA(Gln) + 29 Glycyl-tRNA(Gly) + 9 L-Histidyl-tRNA(His) + 32 L-Isoleucyl-tRNA(Ile) + 58 L-Leucyl-tRNA(Leu) + 29 L-Lysine-tRNA (Lys) + 6 L-Methionyl-tRNA (Met) + 12 L-Phenylalanyl-tRNA(Phe) + 23 L-Prolyl-tRNA(Pro) + 42 L-Seryl-tRNA(Ser) + 29 L-Threonyl-tRNA(Thr) + 2 L-Tryptophanyl-tRNA(Trp) + 30 L-Valyl-tRNA(Val) + 27 L-Aspartyl-tRNA(Asp) + 32 L-Glutamyl-tRNA(Glu) → 1866 H+ + 1866 Phosphate + 933 ADP + 933 GDP + 21 tRNA(Tyr) + 14 tRNA(Ala) + 17 tRNA(Arg) + 22 tRNA(Asn) + 4 tRNA(Cys) + 28 tRNA(Gln) + 29 tRNA(Gly) + 9 tRNA(His) + 32 tRNA(Ile) + 58 tRNA(Leu) + 29 tRNA(Lys) + 6 tRNA(Met) + 12 tRNA(Phe) + 23 tRNA(Pro) + 42 tRNA(Ser) + 29 tRNA(Thr) + 2 tRNA(Trp) + 30 tRNA(Val) + 27 tRNA(Asp) + 32 tRNA (Glu) + PAS_chr2-1_0473_peptide  (cytoplasm)

15530. r_PAS_chr2-1_0478_peptide_translation
   626 H2O + 313 ATP + 313 GTP + 4 L-Tyrosyl-tRNA(Tyr) + 13 L-Alanyl-tRNA(Ala) + 10 L-Arginyl-tRNA(Arg) + 2 L-Asparaginyl-tRNA(Asn) + 8 L-Glutaminyl-tRNA(Gln) + 17 Glycyl-tRNA(Gly) + 2 L-Histidyl-tRNA(His) + 13 L-Isoleucyl-tRNA(Ile) + 11 L-Leucyl-tRNA(Leu) + 10 L-Lysine-tRNA (Lys) + 2 L-Methionyl-tRNA (Met) + 4 L-Phenylalanyl-tRNA(Phe) + 5 L-Prolyl-tRNA(Pro) + 9 L-Seryl-tRNA(Ser) + 11 L-Threonyl-tRNA(Thr) + 14 L-Valyl-tRNA(Val) + 11 L-Aspartyl-tRNA(Asp) + 10 L-Glutamyl-tRNA(Glu) → 626 H+ + 626 Phosphate + 313 ADP + 313 GDP + 4 tRNA(Tyr) + 13 tRNA(Ala) + 10 tRNA(Arg) + 2 tRNA(Asn) + 8 tRNA(Gln) + 17 tRNA(Gly) + 2 tRNA(His) + 13 tRNA(Ile) + 11 tRNA(Leu) + 10 tRNA(Lys) + 2 tRNA(Met) + 4 tRNA(Phe) + 5 tRNA(Pro) + 9 tRNA(Ser) + 11 tRNA(Thr) + 14 tRNA(Val) + 11 tRNA(Asp) + 10 tRNA (Glu) + PAS_chr2-1_0478_peptide  (cytoplasm)

15531. r_PAS_chr2-1_0487_peptide_translation
   2650 H2O + 1325 ATP + 1325 GTP + 34 L-Tyrosyl-tRNA(Tyr) + 26 L-Alanyl-tRNA(Ala) + 26 L-Arginyl-tRNA(Arg) + 21 L-Asparaginyl-tRNA(Asn) + 10 L-Cysteinyl-tRNA(Cys) + 26 L-Glutaminyl-tRNA(Gln) + 34 Glycyl-tRNA(Gly) + 15 L-Histidyl-tRNA(His) + 38 L-Isoleucyl-tRNA(Ile) + 64 L-Leucyl-tRNA(Leu) + 50 L-Lysine-tRNA (Lys) + 10 L-Methionyl-tRNA (Met) + 39 L-Phenylalanyl-tRNA(Phe) + 33 L-Prolyl-tRNA(Pro) + 55 L-Seryl-tRNA(Ser) + 38 L-Threonyl-tRNA(Thr) + 13 L-Tryptophanyl-tRNA(Trp) + 41 L-Valyl-tRNA(Val) + 51 L-Aspartyl-tRNA(Asp) + 38 L-Glutamyl-tRNA(Glu) → 2650 H+ + 2650 Phosphate + 1325 ADP + 1325 GDP + 34 tRNA(Tyr) + 26 tRNA(Ala) + 26 tRNA(Arg) + 21 tRNA(Asn) + 10 tRNA(Cys) + 26 tRNA(Gln) + 34 tRNA(Gly) + 15 tRNA(His) + 38 tRNA(Ile) + 64 tRNA(Leu) + 50 tRNA(Lys) + 10 tRNA(Met) + 39 tRNA(Phe) + 33 tRNA(Pro) + 55 tRNA(Ser) + 38 tRNA(Thr) + 13 tRNA(Trp) + 41 tRNA(Val) + 51 tRNA(Asp) + 38 tRNA (Glu) + PAS_chr2-1_0487_peptide  (cytoplasm)

15532. r_PAS_chr2-1_0489_peptide_translation
   2198 H2O + 1099 ATP + 1099 GTP + 11 L-Tyrosyl-tRNA(Tyr) + 37 L-Alanyl-tRNA(Ala) + 16 L-Arginyl-tRNA(Arg) + 24 L-Asparaginyl-tRNA(Asn) + 5 L-Cysteinyl-tRNA(Cys) + 18 L-Glutaminyl-tRNA(Gln) + 52 Glycyl-tRNA(Gly) + 10 L-Histidyl-tRNA(His) + 58 L-Isoleucyl-tRNA(Ile) + 50 L-Leucyl-tRNA(Leu) + 23 L-Lysine-tRNA (Lys) + 17 L-Methionyl-tRNA (Met) + 38 L-Phenylalanyl-tRNA(Phe) + 17 L-Prolyl-tRNA(Pro) + 45 L-Seryl-tRNA(Ser) + 36 L-Threonyl-tRNA(Thr) + 5 L-Tryptophanyl-tRNA(Trp) + 47 L-Valyl-tRNA(Val) + 16 L-Aspartyl-tRNA(Asp) + 24 L-Glutamyl-tRNA(Glu) → 2198 H+ + 2198 Phosphate + 1099 ADP + 1099 GDP + 11 tRNA(Tyr) + 37 tRNA(Ala) + 16 tRNA(Arg) + 24 tRNA(Asn) + 5 tRNA(Cys) + 18 tRNA(Gln) + 52 tRNA(Gly) + 10 tRNA(His) + 58 tRNA(Ile) + 50 tRNA(Leu) + 23 tRNA(Lys) + 17 tRNA(Met) + 38 tRNA(Phe) + 17 tRNA(Pro) + 45 tRNA(Ser) + 36 tRNA(Thr) + 5 tRNA(Trp) + 47 tRNA(Val) + 16 tRNA(Asp) + 24 tRNA (Glu) + PAS_chr2-1_0489_peptide  (cytoplasm)

15533. r_PAS_chr2-1_0498_peptide_translation
   2190 H2O + 1095 ATP + 1095 GTP + 24 L-Tyrosyl-tRNA(Tyr) + 30 L-Alanyl-tRNA(Ala) + 17 L-Arginyl-tRNA(Arg) + 23 L-Asparaginyl-tRNA(Asn) + 3 L-Cysteinyl-tRNA(Cys) + 12 L-Glutaminyl-tRNA(Gln) + 36 Glycyl-tRNA(Gly) + 6 L-Histidyl-tRNA(His) + 54 L-Isoleucyl-tRNA(Ile) + 77 L-Leucyl-tRNA(Leu) + 26 L-Lysine-tRNA (Lys) + 9 L-Methionyl-tRNA (Met) + 36 L-Phenylalanyl-tRNA(Phe) + 27 L-Prolyl-tRNA(Pro) + 44 L-Seryl-tRNA(Ser) + 19 L-Threonyl-tRNA(Thr) + 7 L-Tryptophanyl-tRNA(Trp) + 52 L-Valyl-tRNA(Val) + 22 L-Aspartyl-tRNA(Asp) + 23 L-Glutamyl-tRNA(Glu) → 2190 H+ + 2190 Phosphate + 1095 ADP + 1095 GDP + 24 tRNA(Tyr) + 30 tRNA(Ala) + 17 tRNA(Arg) + 23 tRNA(Asn) + 3 tRNA(Cys) + 12 tRNA(Gln) + 36 tRNA(Gly) + 6 tRNA(His) + 54 tRNA(Ile) + 77 tRNA(Leu) + 26 tRNA(Lys) + 9 tRNA(Met) + 36 tRNA(Phe) + 27 tRNA(Pro) + 44 tRNA(Ser) + 19 tRNA(Thr) + 7 tRNA(Trp) + 52 tRNA(Val) + 22 tRNA(Asp) + 23 tRNA (Glu) + PAS_chr2-1_0498_peptide  (cytoplasm)

15534. r_PAS_chr2-1_0500_peptide_translation
   2566 H2O + 1283 ATP + 1283 GTP + 18 L-Tyrosyl-tRNA(Tyr) + 24 L-Alanyl-tRNA(Ala) + 27 L-Arginyl-tRNA(Arg) + 37 L-Asparaginyl-tRNA(Asn) + 10 L-Cysteinyl-tRNA(Cys) + 25 L-Glutaminyl-tRNA(Gln) + 35 Glycyl-tRNA(Gly) + 12 L-Histidyl-tRNA(His) + 51 L-Isoleucyl-tRNA(Ile) + 58 L-Leucyl-tRNA(Leu) + 45 L-Lysine-tRNA (Lys) + 12 L-Methionyl-tRNA (Met) + 28 L-Phenylalanyl-tRNA(Phe) + 46 L-Prolyl-tRNA(Pro) + 63 L-Seryl-tRNA(Ser) + 33 L-Threonyl-tRNA(Thr) + 2 L-Tryptophanyl-tRNA(Trp) + 44 L-Valyl-tRNA(Val) + 44 L-Aspartyl-tRNA(Asp) + 27 L-Glutamyl-tRNA(Glu) → 2566 H+ + 2566 Phosphate + 1283 ADP + 1283 GDP + 18 tRNA(Tyr) + 24 tRNA(Ala) + 27 tRNA(Arg) + 37 tRNA(Asn) + 10 tRNA(Cys) + 25 tRNA(Gln) + 35 tRNA(Gly) + 12 tRNA(His) + 51 tRNA(Ile) + 58 tRNA(Leu) + 45 tRNA(Lys) + 12 tRNA(Met) + 28 tRNA(Phe) + 46 tRNA(Pro) + 63 tRNA(Ser) + 33 tRNA(Thr) + 2 tRNA(Trp) + 44 tRNA(Val) + 44 tRNA(Asp) + 27 tRNA (Glu) + PAS_chr2-1_0500_peptide  (cytoplasm)

15535. r_PAS_chr2-1_0506_peptide_translation
   1822 H2O + 911 ATP + 911 GTP + 4 L-Tyrosyl-tRNA(Tyr) + 18 L-Alanyl-tRNA(Ala) + 23 L-Arginyl-tRNA(Arg) + 54 L-Asparaginyl-tRNA(Asn) + 25 L-Glutaminyl-tRNA(Gln) + 31 Glycyl-tRNA(Gly) + 9 L-Histidyl-tRNA(His) + 22 L-Isoleucyl-tRNA(Ile) + 33 L-Leucyl-tRNA(Leu) + 30 L-Lysine-tRNA (Lys) + 12 L-Methionyl-tRNA (Met) + 19 L-Phenylalanyl-tRNA(Phe) + 30 L-Prolyl-tRNA(Pro) + 52 L-Seryl-tRNA(Ser) + 33 L-Threonyl-tRNA(Thr) + 3 L-Tryptophanyl-tRNA(Trp) + 20 L-Valyl-tRNA(Val) + 22 L-Aspartyl-tRNA(Asp) + 15 L-Glutamyl-tRNA(Glu) → 1822 H+ + 1822 Phosphate + 911 ADP + 911 GDP + 4 tRNA(Tyr) + 18 tRNA(Ala) + 23 tRNA(Arg) + 54 tRNA(Asn) + 25 tRNA(Gln) + 31 tRNA(Gly) + 9 tRNA(His) + 22 tRNA(Ile) + 33 tRNA(Leu) + 30 tRNA(Lys) + 12 tRNA(Met) + 19 tRNA(Phe) + 30 tRNA(Pro) + 52 tRNA(Ser) + 33 tRNA(Thr) + 3 tRNA(Trp) + 20 tRNA(Val) + 22 tRNA(Asp) + 15 tRNA (Glu) + PAS_chr2-1_0506_peptide  (cytoplasm)

15536. r_PAS_chr2-1_0512_peptide_translation
   2062 H2O + 1031 ATP + 1031 GTP + 19 L-Tyrosyl-tRNA(Tyr) + 22 L-Alanyl-tRNA(Ala) + 29 L-Arginyl-tRNA(Arg) + 26 L-Asparaginyl-tRNA(Asn) + 7 L-Cysteinyl-tRNA(Cys) + 26 L-Glutaminyl-tRNA(Gln) + 22 Glycyl-tRNA(Gly) + 18 L-Histidyl-tRNA(His) + 26 L-Isoleucyl-tRNA(Ile) + 58 L-Leucyl-tRNA(Leu) + 40 L-Lysine-tRNA (Lys) + 11 L-Methionyl-tRNA (Met) + 29 L-Phenylalanyl-tRNA(Phe) + 17 L-Prolyl-tRNA(Pro) + 44 L-Seryl-tRNA(Ser) + 26 L-Threonyl-tRNA(Thr) + 4 L-Tryptophanyl-tRNA(Trp) + 24 L-Valyl-tRNA(Val) + 26 L-Aspartyl-tRNA(Asp) + 41 L-Glutamyl-tRNA(Glu) → 2062 H+ + 2062 Phosphate + 1031 ADP + 1031 GDP + 19 tRNA(Tyr) + 22 tRNA(Ala) + 29 tRNA(Arg) + 26 tRNA(Asn) + 7 tRNA(Cys) + 26 tRNA(Gln) + 22 tRNA(Gly) + 18 tRNA(His) + 26 tRNA(Ile) + 58 tRNA(Leu) + 40 tRNA(Lys) + 11 tRNA(Met) + 29 tRNA(Phe) + 17 tRNA(Pro) + 44 tRNA(Ser) + 26 tRNA(Thr) + 4 tRNA(Trp) + 24 tRNA(Val) + 26 tRNA(Asp) + 41 tRNA (Glu) + PAS_chr2-1_0512_peptide  (cytoplasm)

15537. r_PAS_chr2-1_0520_peptide_translation
   1858 H2O + 929 ATP + 929 GTP + 11 L-Tyrosyl-tRNA(Tyr) + 27 L-Alanyl-tRNA(Ala) + 30 L-Arginyl-tRNA(Arg) + 26 L-Asparaginyl-tRNA(Asn) + L-Cysteinyl-tRNA(Cys) + 28 L-Glutaminyl-tRNA(Gln) + 11 Glycyl-tRNA(Gly) + 5 L-Histidyl-tRNA(His) + 26 L-Isoleucyl-tRNA(Ile) + 34 L-Leucyl-tRNA(Leu) + 66 L-Lysine-tRNA (Lys) + 6 L-Methionyl-tRNA (Met) + 12 L-Phenylalanyl-tRNA(Phe) + 17 L-Prolyl-tRNA(Pro) + 37 L-Seryl-tRNA(Ser) + 21 L-Threonyl-tRNA(Thr) + 4 L-Tryptophanyl-tRNA(Trp) + 20 L-Valyl-tRNA(Val) + 42 L-Aspartyl-tRNA(Asp) + 40 L-Glutamyl-tRNA(Glu) → 1858 H+ + 1858 Phosphate + 929 ADP + 929 GDP + 11 tRNA(Tyr) + 27 tRNA(Ala) + 30 tRNA(Arg) + 26 tRNA(Asn) + tRNA(Cys) + 28 tRNA(Gln) + 11 tRNA(Gly) + 5 tRNA(His) + 26 tRNA(Ile) + 34 tRNA(Leu) + 66 tRNA(Lys) + 6 tRNA(Met) + 12 tRNA(Phe) + 17 tRNA(Pro) + 37 tRNA(Ser) + 21 tRNA(Thr) + 4 tRNA(Trp) + 20 tRNA(Val) + 42 tRNA(Asp) + 40 tRNA (Glu) + PAS_chr2-1_0520_peptide  (cytoplasm)

15538. r_PAS_chr2-1_0530_peptide_translation
   1394 H2O + 697 ATP + 697 GTP + 15 L-Tyrosyl-tRNA(Tyr) + 29 L-Alanyl-tRNA(Ala) + 18 L-Arginyl-tRNA(Arg) + 10 L-Asparaginyl-tRNA(Asn) + 2 L-Cysteinyl-tRNA(Cys) + 11 L-Glutaminyl-tRNA(Gln) + 21 Glycyl-tRNA(Gly) + 5 L-Histidyl-tRNA(His) + 26 L-Isoleucyl-tRNA(Ile) + 33 L-Leucyl-tRNA(Leu) + 19 L-Lysine-tRNA (Lys) + 11 L-Methionyl-tRNA (Met) + 24 L-Phenylalanyl-tRNA(Phe) + 17 L-Prolyl-tRNA(Pro) + 37 L-Seryl-tRNA(Ser) + 27 L-Threonyl-tRNA(Thr) + L-Tryptophanyl-tRNA(Trp) + 22 L-Valyl-tRNA(Val) + 11 L-Aspartyl-tRNA(Asp) + 9 L-Glutamyl-tRNA(Glu) → 1394 H+ + 1394 Phosphate + 697 ADP + 697 GDP + 15 tRNA(Tyr) + 29 tRNA(Ala) + 18 tRNA(Arg) + 10 tRNA(Asn) + 2 tRNA(Cys) + 11 tRNA(Gln) + 21 tRNA(Gly) + 5 tRNA(His) + 26 tRNA(Ile) + 33 tRNA(Leu) + 19 tRNA(Lys) + 11 tRNA(Met) + 24 tRNA(Phe) + 17 tRNA(Pro) + 37 tRNA(Ser) + 27 tRNA(Thr) + tRNA(Trp) + 22 tRNA(Val) + 11 tRNA(Asp) + 9 tRNA (Glu) + PAS_chr2-1_0530_peptide  (cytoplasm)

15539. r_PAS_chr2-1_0533_peptide_translation
   1066 H2O + 533 ATP + 533 GTP + 11 L-Tyrosyl-tRNA(Tyr) + 12 L-Alanyl-tRNA(Ala) + 10 L-Arginyl-tRNA(Arg) + 9 L-Asparaginyl-tRNA(Asn) + 2 L-Cysteinyl-tRNA(Cys) + 11 L-Glutaminyl-tRNA(Gln) + 11 Glycyl-tRNA(Gly) + 6 L-Histidyl-tRNA(His) + 27 L-Isoleucyl-tRNA(Ile) + 25 L-Leucyl-tRNA(Leu) + 21 L-Lysine-tRNA (Lys) + 5 L-Methionyl-tRNA (Met) + 13 L-Phenylalanyl-tRNA(Phe) + 15 L-Prolyl-tRNA(Pro) + 20 L-Seryl-tRNA(Ser) + 21 L-Threonyl-tRNA(Thr) + L-Tryptophanyl-tRNA(Trp) + 15 L-Valyl-tRNA(Val) + 19 L-Aspartyl-tRNA(Asp) + 12 L-Glutamyl-tRNA(Glu) → 1066 H+ + 1066 Phosphate + 533 ADP + 533 GDP + 11 tRNA(Tyr) + 12 tRNA(Ala) + 10 tRNA(Arg) + 9 tRNA(Asn) + 2 tRNA(Cys) + 11 tRNA(Gln) + 11 tRNA(Gly) + 6 tRNA(His) + 27 tRNA(Ile) + 25 tRNA(Leu) + 21 tRNA(Lys) + 5 tRNA(Met) + 13 tRNA(Phe) + 15 tRNA(Pro) + 20 tRNA(Ser) + 21 tRNA(Thr) + tRNA(Trp) + 15 tRNA(Val) + 19 tRNA(Asp) + 12 tRNA (Glu) + PAS_chr2-1_0533_peptide  (cytoplasm)

15540. r_PAS_chr2-1_0543_peptide_translation
   1118 H2O + 559 ATP + 559 GTP + 7 L-Tyrosyl-tRNA(Tyr) + 16 L-Alanyl-tRNA(Ala) + 17 L-Arginyl-tRNA(Arg) + 9 L-Asparaginyl-tRNA(Asn) + 3 L-Cysteinyl-tRNA(Cys) + 12 L-Glutaminyl-tRNA(Gln) + 26 Glycyl-tRNA(Gly) + 3 L-Histidyl-tRNA(His) + 14 L-Isoleucyl-tRNA(Ile) + 23 L-Leucyl-tRNA(Leu) + 25 L-Lysine-tRNA (Lys) + 6 L-Methionyl-tRNA (Met) + 16 L-Phenylalanyl-tRNA(Phe) + 11 L-Prolyl-tRNA(Pro) + 17 L-Seryl-tRNA(Ser) + 17 L-Threonyl-tRNA(Thr) + 25 L-Valyl-tRNA(Val) + 13 L-Aspartyl-tRNA(Asp) + 19 L-Glutamyl-tRNA(Glu) → 1118 H+ + 1118 Phosphate + 559 ADP + 559 GDP + 7 tRNA(Tyr) + 16 tRNA(Ala) + 17 tRNA(Arg) + 9 tRNA(Asn) + 3 tRNA(Cys) + 12 tRNA(Gln) + 26 tRNA(Gly) + 3 tRNA(His) + 14 tRNA(Ile) + 23 tRNA(Leu) + 25 tRNA(Lys) + 6 tRNA(Met) + 16 tRNA(Phe) + 11 tRNA(Pro) + 17 tRNA(Ser) + 17 tRNA(Thr) + 25 tRNA(Val) + 13 tRNA(Asp) + 19 tRNA (Glu) + PAS_chr2-1_0543_peptide  (cytoplasm)

15541. r_PAS_chr2-1_0545_peptide_translation
   1454 H2O + 727 ATP + 727 GTP + 11 L-Tyrosyl-tRNA(Tyr) + 21 L-Alanyl-tRNA(Ala) + 21 L-Arginyl-tRNA(Arg) + 17 L-Asparaginyl-tRNA(Asn) + 5 L-Cysteinyl-tRNA(Cys) + 21 L-Glutaminyl-tRNA(Gln) + 13 Glycyl-tRNA(Gly) + 9 L-Histidyl-tRNA(His) + 14 L-Isoleucyl-tRNA(Ile) + 35 L-Leucyl-tRNA(Leu) + 26 L-Lysine-tRNA (Lys) + 12 L-Methionyl-tRNA (Met) + 22 L-Phenylalanyl-tRNA(Phe) + 17 L-Prolyl-tRNA(Pro) + 38 L-Seryl-tRNA(Ser) + 11 L-Threonyl-tRNA(Thr) + 5 L-Tryptophanyl-tRNA(Trp) + 24 L-Valyl-tRNA(Val) + 19 L-Aspartyl-tRNA(Asp) + 22 L-Glutamyl-tRNA(Glu) → 1454 H+ + 1454 Phosphate + 727 ADP + 727 GDP + 11 tRNA(Tyr) + 21 tRNA(Ala) + 21 tRNA(Arg) + 17 tRNA(Asn) + 5 tRNA(Cys) + 21 tRNA(Gln) + 13 tRNA(Gly) + 9 tRNA(His) + 14 tRNA(Ile) + 35 tRNA(Leu) + 26 tRNA(Lys) + 12 tRNA(Met) + 22 tRNA(Phe) + 17 tRNA(Pro) + 38 tRNA(Ser) + 11 tRNA(Thr) + 5 tRNA(Trp) + 24 tRNA(Val) + 19 tRNA(Asp) + 22 tRNA (Glu) + PAS_chr2-1_0545_peptide  (cytoplasm)